N-glycan degradation in Acinetobacter lwoffii NIPH 478
Subsystem of AGORA2 Acinetobacter lwoffii NIPH 478, a genome-scale metabolic model of Acinetobacter lwoffii NIPH 478, version 2.01. It holds 4 reactions and 4 genes.

1. CMP-N-acetylneuraminate:alpha-N-acetylneuraminyl-2,3-beta-D-galactoside alpha-2,8-N-acetylneuraminyltransferase (ANANBGANANT)
   CMP-N-acetyl-beta-neuraminate(2-) + alpha-N-acetylneuraminosyl-(2->3)-beta-D-galactosyl-(1->4)-beta-D-glucosylceramide(1-) ⇌ CMP + GD3 + H+  (cytosol)
   Genes: F923_RS08805

2. CMP-N-acetylneuraminate:alpha-N-acetylneuraminyl-2,3-beta-D-galactoside alpha-2,8-N-acetylneuraminyltransferase (ANANGAANT)
   alpha-N-Acetylneuraminyl-2,3-beta-D-galactosyl-R + CMP-N-acetyl-beta-neuraminate(2-) ⇌ alpha-N-Acetylneuraminyl-2,8-alpha-N-acetylneuraminyl-2,3-beta-D- galactosyl-R + CMP + H+  (cytosol)
   Genes: F923_RS08805

3. beta-L-galactose-1-phosphate phosphohydrolase (BGALPPH)
   D-galactopyranose 1-phosphate + H2O ⇌ L-Galactose + phosphate  (cytosol)
   Genes: WP_005107598.1

4. UDP-alpha-D-galactose:D-galactosyl-(1->4)-beta-D-glucosyl-R 3-beta-galactosyltransferase (GALGGT)
   D-Galactosyl-1,4-beta-D-glucosyl-R + UDP-D-galactose(2-) ⇌ D-Galactosyl-1,3-beta-D-galactosyl-1,4-beta-D-glucosyl-R + H+ + UDP  (cytosol)
   Genes: F923_RS04720 or WP_005106815.1